Cardiolipin Biosynthesis CL(14:0/18:4(6Z,9Z,12Z,15Z)/22:6(4Z,7Z,10Z,13Z,16Z,19Z)/20:2(11Z,14Z)) (SMP0201472)

Organism: Homo sapiens
Category: Metabolite Pathway / Metabolic

Description:
Cardiolipin (CL) is an important component of the inner mitochondrial membrane where it constitutes about 20% of the total lipid composition. It is essential for the optimal function of numerous enzymes that are involved in mitochondrial energy metabolism (Wikipedia). Cardiolipin biosynthesis occurs mainly in the mitochondria, but there also exists an alternative synthesis route for CDP-diacylglycerol that takes place in the endoplasmic reticulum. This second route may supplement this pathway. All membrane-localized enzymes are coloured dark green in the image. First, dihydroxyacetone phosphate (or glycerone phosphate) from glycolysis is used by the cytosolic enzyme glycerol-3-phosphate dehydrogenase [NAD(+)] to synthesize sn-glycerol 3-phosphate. Second, the mitochondrial outer membrane enzyme glycerol-3-phosphate acyltransferase esterifies an acyl-group to the sn-1 position of sn-glycerol 3-phosphate to form 1-acyl-sn-glycerol 3-phosphate (lysophosphatidic acid or LPA). Third, the enzyme 1-acyl-sn-glycerol-3-phosphate acyltransferase converts LPA into phosphatidic acid (PA or 1,2-diacyl-sn-glycerol 3-phosphate) by esterifying an acyl-group to the sn-2 position of the glycerol backbone. PA is then transferred to the inner mitochondrial membrane to continue cardiolipin synthesis. Fourth, magnesium-dependent phosphatidate cytidylyltransferase catalyzes the conversion of PA into CDP-diacylglycerol. Fifth, CDP-diacylglycerol--glycerol-3-phosphate 3-phosphatidyltransferase synthesizes phosphatidylglycerophosphate (PGP). Sixth, phosphatidylglycerophosphatase and protein-tyrosine phosphatase dephosphorylates PGP to form phosphatidylglycerol (PG). Last, cardiolipin synthase catalyzes the synthesis of cardiolipin by transferring a phosphatidyl group from a second CDP-diacylglycerol to PG. It requires a divalent metal cation cofactor.

References:
PMID 16678169, PMID 21173190, PMID 22409430, PMID 18238778, PMID 16460752, PMID 24549054, PMID 7772607, PMID 14702039, PMID 17974005